Propanoate metabolism in Klebsiella pneumoniae subsp pneumoniae 1084
Subsystem of AGORA2 Klebsiella pneumoniae subsp pneumoniae 1084, a genome-scale metabolic model of Klebsiella pneumoniae subsp pneumoniae 1084, version 2.01. It holds 14 reactions and 43 genes.
Reactions are grouped by the subsystem they have in other AGORA2 strains.

1. S Propane 1 2 diol dehydratase, EC 4.2.1.28
   (S)-propane-1,2-diol -> H2O + Propanal  (cytoplasm)
   Genes: WP_002917676.1 or WP_002915744.1 or A79E_RS03245 or A79E_RS04655 or A79E_RS03255 or A79E_RS04645 or WP_002915750.1 or WP_008806302.1 or A79E_RS04650 or A79E_RS03250
   MetaNetX MNXR7633

2. 1,3-propanediol dehydrogenase, EC 1.1.1.202
   3-Hydroxypropanal + H+ + NADH -> Propane-1,3-diol + NAD+  (cytoplasm)

3. 2-Hydroxybutyrate:NAD+ Oxidoreductase, EC 1.1.1.27
   2-Hydroxybutyrate + NAD+ <-> 2-Oxobutanoate + H+ + NADH  (cytoplasm)
   Genes: A79E_RS13345 or WP_014907627.1 or A79E_RS10765 or A79E_RS00845
   Rhea 36374; KEGG R01000; MetaNetX MNXR94796

4. 2-Oxobutanoate formate lyase, EC 2.3.1.54
   2-Oxobutanoate + CoA -> Formate + Propanoyl-CoA  (cytoplasm)
   Genes: A79E_RS17400 or A79E_RS06165 or A79E_RS10005 or A79E_RS17010 or A79E_RS16600
   MetaNetX MNXR3938

5. 2-Methylcitrate Synthase, EC 2.3.3.5
   H2O + Oxaloacetate + Propanoyl-CoA -> 2-methylcitrate(3-) + CoA + H+  (cytoplasm)
   Genes: A79E_RS24675
   Rhea 23783; KEGG R00931; MetaNetX MNXR101417

6. Propanoyl-CoA:FAD 2,3-oxidoreductase
   FAD + Propanoyl-CoA <-> FADH2 + acryloyl-CoA(4-)  (cytoplasm)
   Genes: A79E_RS20020 or WP_012737501.1

7. Phosphate acetyltransferase, EC 2.3.1.8
   phosphate + Propanoyl-CoA -> CoA + Propanoyl phosphate  (cytoplasm)
   Genes: A79E_RS07275 or WP_004185055.1 or WP_002913196.1
   MetaNetX MNXR4501

8. Propionate kinase, EC 2.7.2.1
   ADP + Propanoyl phosphate <-> ATP + Propionate  (cytoplasm)
   Genes: A79E_RS10000 or A79E_RS07280 or WP_002913195.1 or WP_014906983.1 or A79E_RS10000 or A79E_RS04570 or A79E_RS10000
   MetaNetX MNXR4375

9. Acetate Coenzyme A Ligase (ADP-Forming), EC 6.2.1.13
   ATP + CoA + Propionate -> ADP + phosphate + Propanoyl-CoA  (cytoplasm)
   Genes: unknown gene and (A79E_RS24265 or WP_002885145.1)
   MetaNetX MNXR95221

10. S 2 Methyl 3 oxopropanoyl CoA pyruvate carboxyltransferase
   (S)-methylmalonyl-CoA(5-) + Pyruvate <-> Oxaloacetate + Propanoyl-CoA  (cytoplasm)
   Genes: WP_002886928.1 or A79E_RS23325
   MetaNetX MNXR84576

11. Malonyl CoA pyruvate carboxytransferase
   Malonyl-CoA + Pyruvate <-> Acetyl-CoA + Oxaloacetate  (cytoplasm)
   Genes: A79E_RS23325 or WP_002886928.1
   MetaNetX MNXR14578

12. 3-Hydroxypropionate Dehydrogenase, EC 1.1.1.59
   3-hydroxypropionate + NAD+ <-> H+ + 3-oxopropanoate + NADH  (cytoplasm)
   Genes: A79E_RS13620
   MetaNetX MNXR161

13. 3-Oxopropanoate:NADP+ oxidoreductase (decarboxylating, CoA-acetylating)
   CoA + 3-oxopropanoate + NADP+ <-> H+ + Malonyl-CoA + NADPH  (cytoplasm)
   Genes: A79E_RS12660 or WP_014907567.1 or WP_002920570.1 or WP_002913227.1 or A79E_RS01635
   MetaNetX MNXR8994

14. Acetoacetyl Coenzyme A:Acetate Coa-Transferase, EC 6.2.1.16
   Acetoacetate + ATP + CoA -> Acetoacetyl-CoA + AMP + Diphosphate  (cytoplasm)
   Genes: unknown gene and (WP_004183652.1 or A79E_RS09830 or WP_014907343.1)
   Rhea 16120; KEGG R01357; MetaNetX MNXR95136

Genes: WP_002917676.1, WP_002915744.1, A79E_RS03245, A79E_RS04655, A79E_RS03255, A79E_RS04645, WP_002915750.1, WP_008806302.1, A79E_RS04650, A79E_RS03250, A79E_RS13345, WP_014907627.1, A79E_RS10765, A79E_RS00845, A79E_RS13620, WP_004183652.1, A79E_RS09830, WP_014907343.1, A79E_RS24265, WP_002885145.1, A79E_RS23325, WP_002886928.1, A79E_RS24675, A79E_RS12660, WP_014907567.1, WP_002920570.1, WP_002913227.1, A79E_RS01635, A79E_RS17400, A79E_RS06165, A79E_RS10005, A79E_RS17010, A79E_RS16600, A79E_RS10000, A79E_RS07280, WP_002913195.1, WP_014906983.1, A79E_RS04570, A79E_RS20020, WP_012737501.1, A79E_RS07275, WP_004185055.1, WP_002913196.1